A KEGG organism pathway
Organism: Rhodococcus sp. PBTS 1 (Prokaryotes > Bacteria > Actinomycetota > Rhodococcus)
The steps and any description are KEGG's general ones. This genome's genes are matched to them by orthology.

[Reaction sequence 1]
1. Acetyl-[acyl-carrier protein] + Malonyl-[acyl-carrier protein] => Acetoacetyl-[acp]. Acetyl-[acyl-carrier protein] + Malonyl-[acyl-carrier protein] <=> Acetoacetyl-[acp] + CO2 + Acyl-carrier protein (R04355, EC 2.3.1.-). Catalysed by fatty acid synthase, bacteria type: fabF (A3Q40_00856).
2. Acetoacetyl-[acp] <=> (3R)-3-Hydroxybutanoyl-[acyl-carrier protein]. (3R)-3-Hydroxybutanoyl-[acyl-carrier protein] + NADP+ <=> Acetoacetyl-[acp] + NADPH + H+ (R04533, EC 1.1.1.100, 2.3.1.-). Catalysed by 3-oxoacyl-[acyl-carrier protein] reductase: fabG_3 (A3Q40_00060), fabG_13 (A3Q40_03976), fabG_12 (A3Q40_03958), fabG_1 (A3Q40_00003), fabG_2 (A3Q40_00010), ped (A3Q40_00613); fatty acid synthase, bacteria type: fabF.
3. (3R)-3-Hydroxybutanoyl-[acyl-carrier protein] <=> But-2-enoyl-[acyl-carrier protein]. (3R)-3-Hydroxybutanoyl-[acyl-carrier protein] <=> But-2-enoyl-[acyl-carrier protein] + H2O (R04428, EC 2.3.1.-). Catalysed by fatty acid synthase, bacteria type: fabF.
4. But-2-enoyl-[acyl-carrier protein] <=> Butyryl-[acp]. Butyryl-[acp] + NAD+ <=> But-2-enoyl-[acyl-carrier protein] + NADH + H+ (R04429, EC 2.3.1.-). Catalysed by fatty acid synthase, bacteria type: fabF.
5. Butyryl-[acp] + Malonyl-[acyl-carrier protein] => 3-Oxohexanoyl-[acp]. Butyryl-[acp] + Malonyl-[acyl-carrier protein] <=> 3-Oxohexanoyl-[acp] + CO2 + Acyl-carrier protein (R04952, EC 2.3.1.-). Catalysed by fatty acid synthase, bacteria type: fabF.
6. 3-Oxohexanoyl-[acp] <=> (3R)-3-Hydroxyhexanoyl-[acyl-carrier protein]. (3R)-3-Hydroxyhexanoyl-[acyl-carrier protein] + NADP+ <=> 3-Oxohexanoyl-[acp] + NADPH + H+ (R04953, EC 1.1.1.100, 2.3.1.-). Catalysed by 3-oxoacyl-[acyl-carrier protein] reductase: fabG_3, fabG_13, fabG_12, fabG_1, fabG_2, ped; fatty acid synthase, bacteria type: fabF.
7. (3R)-3-Hydroxyhexanoyl-[acyl-carrier protein] <=> trans-Hex-2-enoyl-[acp]. (3R)-3-Hydroxyhexanoyl-[acyl-carrier protein] <=> trans-Hex-2-enoyl-[acp] + H2O (R04954, EC 2.3.1.-). Catalysed by fatty acid synthase, bacteria type: fabF.
8. trans-Hex-2-enoyl-[acp] <=> Hexanoyl-[acp]. Hexanoyl-[acp] + NAD+ <=> trans-Hex-2-enoyl-[acp] + NADH + H+ (R04955, EC 2.3.1.-). Catalysed by fatty acid synthase, bacteria type: fabF.
9. Hexanoyl-[acp] + Malonyl-[acyl-carrier protein] => 3-Oxooctanoyl-[acp]. Hexanoyl-[acp] + Malonyl-[acyl-carrier protein] <=> 3-Oxooctanoyl-[acp] + CO2 + Acyl-carrier protein (R04957, EC 2.3.1.-). Catalysed by fatty acid synthase, bacteria type: fabF.
10. 3-Oxooctanoyl-[acp] <=> (3R)-3-Hydroxyoctanoyl-[acyl-carrier protein]. (3R)-3-Hydroxyoctanoyl-[acyl-carrier protein] + NADP+ <=> 3-Oxooctanoyl-[acp] + NADPH + H+ (R04536, EC 1.1.1.100, 2.3.1.-). Catalysed by 3-oxoacyl-[acyl-carrier protein] reductase: fabG_3, fabG_13, fabG_12, fabG_1, fabG_2, ped; fatty acid synthase, bacteria type: fabF.
11. (3R)-3-Hydroxyoctanoyl-[acyl-carrier protein] <=> trans-Oct-2-enoyl-[acp]. (3R)-3-Hydroxyoctanoyl-[acyl-carrier protein] <=> trans-Oct-2-enoyl-[acp] + H2O (R04537, EC 2.3.1.-). Catalysed by fatty acid synthase, bacteria type: fabF.
12. trans-Oct-2-enoyl-[acp] <=> Octanoyl-[acp]. Octanoyl-[acp] + NAD+ <=> trans-Oct-2-enoyl-[acp] + NADH + H+ (R04958, EC 2.3.1.-). Catalysed by fatty acid synthase, bacteria type: fabF.
13. Octanoyl-[acp] + Malonyl-[acyl-carrier protein] => 3-Oxodecanoyl-[acp]. Octanoyl-[acp] + Malonyl-[acyl-carrier protein] <=> 3-Oxodecanoyl-[acp] + CO2 + Acyl-carrier protein (R04960, EC 2.3.1.-). Catalysed by fatty acid synthase, bacteria type: fabF.
14. 3-Oxodecanoyl-[acp] <=> (3R)-3-Hydroxydecanoyl-[acyl-carrier protein]. (3R)-3-Hydroxydecanoyl-[acyl-carrier protein] + NADP+ <=> 3-Oxodecanoyl-[acp] + NADPH (R04534, EC 1.1.1.100, 2.3.1.-). Catalysed by 3-oxoacyl-[acyl-carrier protein] reductase: fabG_3, fabG_13, fabG_12, fabG_1, fabG_2, ped; fatty acid synthase, bacteria type: fabF.
15. (3R)-3-Hydroxydecanoyl-[acyl-carrier protein] <=> trans-Dec-2-enoyl-[acp]. (3R)-3-Hydroxydecanoyl-[acyl-carrier protein] <=> trans-Dec-2-enoyl-[acp] + H2O (R04535, EC 2.3.1.-). Catalysed by fatty acid synthase, bacteria type: fabF.
16. trans-Dec-2-enoyl-[acp] <=> Decanoyl-[acp]. Decanoyl-[acp] + NAD+ <=> trans-Dec-2-enoyl-[acp] + NADH + H+ (R04961, EC 2.3.1.-). Catalysed by fatty acid synthase, bacteria type: fabF.
17. Decanoyl-[acp] + Malonyl-[acyl-carrier protein] => 3-Oxododecanoyl-[acp]. Decanoyl-[acp] + Malonyl-[acyl-carrier protein] <=> 3-Oxododecanoyl-[acp] + CO2 + Acyl-carrier protein (R04963, EC 2.3.1.-). Catalysed by fatty acid synthase, bacteria type: fabF.
18. 3-Oxododecanoyl-[acp] <=> (3R)-3-Hydroxydodecanoyl-[acyl-carrier protein]. (3R)-3-Hydroxydodecanoyl-[acyl-carrier protein] + NADP+ <=> 3-Oxododecanoyl-[acp] + NADPH + H+ (R04964, EC 1.1.1.100, 2.3.1.-). Catalysed by 3-oxoacyl-[acyl-carrier protein] reductase: fabG_3, fabG_13, fabG_12, fabG_1, fabG_2, ped; fatty acid synthase, bacteria type: fabF.
19. (3R)-3-Hydroxydodecanoyl-[acyl-carrier protein] <=> trans-Dodec-2-enoyl-[acp]. (3R)-3-Hydroxydodecanoyl-[acyl-carrier protein] <=> trans-Dodec-2-enoyl-[acp] + H2O (R04965, EC 2.3.1.-). Catalysed by fatty acid synthase, bacteria type: fabF.
20. trans-Dodec-2-enoyl-[acp] <=> Dodecanoyl-[acyl-carrier protein]. Dodecanoyl-[acyl-carrier protein] + NAD+ <=> trans-Dodec-2-enoyl-[acp] + NADH + H+ (R04724, EC 2.3.1.-). Catalysed by fatty acid synthase, bacteria type: fabF.
21. Dodecanoyl-[acyl-carrier protein] + Malonyl-[acyl-carrier protein] => 3-Oxotetradecanoyl-[acp]. Dodecanoyl-[acyl-carrier protein] + Malonyl-[acyl-carrier protein] <=> 3-Oxotetradecanoyl-[acp] + CO2 + Acyl-carrier protein (R04726, EC 2.3.1.-). Catalysed by fatty acid synthase, bacteria type: fabF.
22. 3-Oxotetradecanoyl-[acp] <=> (3R)-3-Hydroxytetradecanoyl-[acyl-carrier protein]. (3R)-3-Hydroxytetradecanoyl-[acyl-carrier protein] + NADP+ <=> 3-Oxotetradecanoyl-[acp] + NADPH + H+ (R04566, EC 1.1.1.100, 2.3.1.-). Catalysed by 3-oxoacyl-[acyl-carrier protein] reductase: fabG_3, fabG_13, fabG_12, fabG_1, fabG_2, ped; fatty acid synthase, bacteria type: fabF.
23. (3R)-3-Hydroxytetradecanoyl-[acyl-carrier protein] <=> trans-Tetradec-2-enoyl-[acp]. (3R)-3-Hydroxytetradecanoyl-[acyl-carrier protein] <=> trans-Tetradec-2-enoyl-[acp] + H2O (R04568, EC 2.3.1.-). Catalysed by fatty acid synthase, bacteria type: fabF.
24. trans-Tetradec-2-enoyl-[acp] <=> Tetradecanoyl-[acp]. Tetradecanoyl-[acp] + NAD+ <=> trans-Tetradec-2-enoyl-[acp] + NADH + H+ (R04966, EC 2.3.1.-). Catalysed by fatty acid synthase, bacteria type: fabF.
25. Tetradecanoyl-[acp] + Malonyl-[acyl-carrier protein] => 3-Oxohexadecanoyl-[acp]. Tetradecanoyl-[acp] + Malonyl-[acyl-carrier protein] <=> 3-Oxohexadecanoyl-[acp] + CO2 + Acyl-carrier protein (R04968, EC 2.3.1.-). Catalysed by fatty acid synthase, bacteria type: fabF.
26. 3-Oxohexadecanoyl-[acp] <=> (3R)-3-Hydroxypalmitoyl-[acyl-carrier protein]. (3R)-3-Hydroxypalmitoyl-[acyl-carrier protein] + NADP+ <=> 3-Oxohexadecanoyl-[acp] + NADPH + H+ (R04543, EC 1.1.1.100, 2.3.1.-). Catalysed by 3-oxoacyl-[acyl-carrier protein] reductase: fabG_3, fabG_13, fabG_12, fabG_1, fabG_2, ped; fatty acid synthase, bacteria type: fabF.
27. (3R)-3-Hydroxypalmitoyl-[acyl-carrier protein] <=> trans-Hexadec-2-enoyl-[acp]. (3R)-3-Hydroxypalmitoyl-[acyl-carrier protein] <=> trans-Hexadec-2-enoyl-[acp] + H2O (R04544, EC 2.3.1.-). Catalysed by fatty acid synthase, bacteria type: fabF.
28. trans-Hexadec-2-enoyl-[acp] <=> Hexadecanoyl-[acp]. Hexadecanoyl-[acp] + NAD+ <=> trans-Hexadec-2-enoyl-[acp] + NADH + H+ (R04969, EC 2.3.1.-). Catalysed by fatty acid synthase, bacteria type: fabF.

[Reaction sequence 2]
1. Acetyl-CoA <=> Malonyl-CoA. ATP + Acetyl-CoA + HCO3- <=> ADP + Orthophosphate + Malonyl-CoA (R00742, EC 6.4.1.2). Catalysed by acetyl-CoA carboxylase biotin carboxyl carrier protein: A3Q40_02006; acetyl-CoA/propionyl-CoA/long-chain acyl-CoA carboxylase, biotin carboxylase, biotin carboxyl carrier protein: accC_1 (A3Q40_02064); acetyl-CoA/propionyl-CoA carboxylase carboxyl transferase subunit: accD6 (A3Q40_01109).
2. Malonyl-CoA => Malonyl-[acyl-carrier protein]. Malonyl-CoA + Acyl-carrier protein <=> CoA + Malonyl-[acyl-carrier protein] (R01626, EC 2.3.1.39, 2.3.1.-). Catalysed by [acyl-carrier-protein] S-malonyltransferase: fabD (A3Q40_01112); fatty acid synthase, bacteria type: fabF.
3. From the substrate of step 1: Acetyl-CoA => Acetyl-[acyl-carrier protein]. Acetyl-CoA + Acyl-carrier protein <=> CoA + Acetyl-[acyl-carrier protein] (R01624, EC 2.3.1.-). Catalysed by fatty acid synthase, bacteria type: fabF.
4. Acetyl-[acyl-carrier protein] + Malonyl-[acyl-carrier protein] => Acetoacetyl-[acp]. Reaction R04355 (fabF), as in step 1 of reaction sequence 1.

[Further reactions]
  Hexadecanoic acid => Palmitoyl-CoA. ATP + Hexadecanoic acid + CoA <=> AMP + Palmitoyl-CoA + Diphosphate (R01280, EC 6.2.1.3). Catalysed by long-chain-fatty-acid---CoA ligase: A3Q40_00511, yhfT (A3Q40_02415), A3Q40_01183, fadD (A3Q40_02887).
  3-Oxoacyl-[acyl-carrier protein] <=> (3R)-3-Hydroxyacyl-[acyl-carrier protein]. (3R)-3-Hydroxyacyl-[acyl-carrier protein] + NADP+ <=> 3-Oxoacyl-[acyl-carrier protein] + NADPH + H+ (R02767, EC 1.1.1.100). Catalysed by 3-oxoacyl-[acyl-carrier protein] reductase: fabG_3, fabG_13, fabG_12, fabG_1, fabG_2, ped.
  Hexadecanoyl-[acp] + Malonyl-[acyl-carrier protein] => 3-Oxostearoyl-[acp]. Hexadecanoyl-[acp] + Malonyl-[acyl-carrier protein] <=> 3-Oxostearoyl-[acp] + Acyl-carrier protein + CO2 (R07762, EC 2.3.1.-). Catalysed by fatty acid synthase, bacteria type: fabF.
  3-Oxostearoyl-[acp] <=> (3R)-3-Hydroxyoctadecanoyl-[acyl-carrier protein]. 3-Oxostearoyl-[acp] + NADPH + H+ <=> (3R)-3-Hydroxyoctadecanoyl-[acyl-carrier protein] + NADP+ (R07763, EC 1.1.1.100, 2.3.1.-). Catalysed by 3-oxoacyl-[acyl-carrier protein] reductase: fabG_3, fabG_13, fabG_12, fabG_1, fabG_2, ped; fatty acid synthase, bacteria type: fabF.
  (3R)-3-Hydroxyoctadecanoyl-[acyl-carrier protein] <=> (2E)-Octadecenoyl-[acp]. (3R)-3-Hydroxyoctadecanoyl-[acyl-carrier protein] <=> (2E)-Octadecenoyl-[acp] + H2O (R07764, EC 2.3.1.-). Catalysed by fatty acid synthase, bacteria type: fabF.
  (2E)-Octadecenoyl-[acp] <=> Octadecanoyl-[acyl-carrier protein]. (2E)-Octadecenoyl-[acp] + NADH + H+ <=> Octadecanoyl-[acyl-carrier protein] + NAD+ (R07765, EC 2.3.1.-). Catalysed by fatty acid synthase, bacteria type: fabF.
  Octadecanoyl-[acyl-carrier protein] => Oleoyl-[acyl-carrier protein]. Octadecanoyl-[acyl-carrier protein] + 2 Reduced ferredoxin + Oxygen + 2 H+ <=> Oleoyl-[acyl-carrier protein] + 2 Oxidized ferredoxin + 2 H2O (R03370, EC 1.14.19.2). Catalysed by acyl-[acyl-carrier protein] desaturase: desA1_3 (A3Q40_02779), desA1_2 (A3Q40_02652), desA1_1 (A3Q40_02386).
  Hexadecanoyl-[acp] => Hexadecenoyl-[acyl-carrier protein]. Hexadecanoyl-[acp] + 2 Reduced ferredoxin + Oxygen + 2 H+ <=> Hexadecenoyl-[acyl-carrier protein] + 2 Oxidized ferredoxin + 2 H2O (R08161, EC 1.14.19.2). Catalysed by acyl-[acyl-carrier protein] desaturase: desA1_3, desA1_2, desA1_1.
  Hexadecanoyl-[acp] => Palmitoyl-CoA. Hexadecanoyl-[acp] + CoA <=> Palmitoyl-CoA + Acyl-carrier protein (R10700, EC 2.3.1.-). Catalysed by fatty acid synthase, bacteria type: fabF.
  Long-chain fatty acid => Long-chain acyl-CoA. ATP + Long-chain fatty acid + CoA <=> AMP + Diphosphate + Long-chain acyl-CoA (R00390, EC 6.2.1.3). Catalysed by long-chain-fatty-acid---CoA ligase: A3Q40_00511, yhfT, A3Q40_01183, fadD.
  Malonyl-CoA + Acetyl-CoA => Long-chain acyl-CoA. Acetyl-CoA + n Malonyl-CoA + n NADPH + n NADH + 2n H+ <=> Long-chain acyl-CoA + n CoA + n CO2 + n NADP+ + n NAD+ + n H2O (R12328, EC 2.3.1.-). Catalysed by fatty acid synthase, bacteria type: fabF.

[Other genes on the map]
  acpM (A3Q40_01111): Meromycolate extension acyl carrier protein [K02078]

The pathway described above: Fatty acid biosynthesis - Rhodococcus sp. PBTS 1
KEGG pathway rhu00061
Class: Metabolism > Lipid metabolism

[Modules complete in this genome]
  beta-Oxidation, acyl-CoA synthesis (M00086)
  Fatty acid biosynthesis, initiation (M00082)
  Fatty acid biosynthesis, elongation (M00083)
